One carbon pool by folate in an organism or community that the file does not name
Subsystem of Automatically generated model for Zebrafish-Liver-wt - Zebrafish-Liver-wt (SimonLammmm/ad-pd-retinoid), a genome-scale metabolic model of an organism or community that the file does not name. It holds 5 reactions.
The model file names no subsystems; reactions are grouped by the subsystem or pathway that their identifiers have in BiGG, VMH, KEGG or MetaCyc, so a group may be only a fragment of its pathway.

reaction | equation | compartment | EC | gene rule | PMID
DHFR2: 5,6,7,8-tetrahydrofolate:NAD+ oxidoreductase [cytosol] | NADH + H+ + 7,8-Dihydrofolate => NAD+ + 5,6,7,8-Tetrahydrofolate | cytoplasm | 1.5.1.3 | - | -
FGFT: phosphoribosylglycinamide formyltransferase [cytosol] | 5,6,7,8-Tetrahydrofolate + N2-Formyl-N1-(5-phospho-D-ribosyl)glycinamide => H2O + 5,10-Methenyltetrahydrofolate + N1-(5-Phospho-D-ribosyl)glycinamide | cytoplasm | 2.1.2.2 | - | -
R1056_c: dihydrofolate:NAD+ oxidoreductase [cytosol] | NAD+ + 7,8-Dihydrofolate <=> NADH + H+ + Folate | cytoplasm | 1.5.1.3 | - | -
FTHFDHm: 10-formyltetrahydrofolate:NADP+ oxidoreductase [mitochondria] | H2O + NADP+ + 10-Formyltetrahydrofolate => NADPH + CO2 + H+ + 5,6,7,8-Tetrahydrofolate | mitochondrial matrix | 1.5.1.6 | - | -
FTHFLm: Formate:tetrahydrofolate ligase (ADP-forming) [mitochondria] | ATP + Formate + 5,6,7,8-Tetrahydrofolate => ADP + Phosphate + 10-Formyltetrahydrofolate | mitochondrial matrix | 6.3.4.3 | - | -